Cardiolipin Biosynthesis CL(14:0/15:0/i-18:0/i-20:0) (PW201309)

Organism: Homo sapiens
Category: Metabolic

Description:
Cardiolipin (CL) is an important component of the inner mitochondrial membrane where it constitutes about 20% of the total lipid composition. It is essential for the optimal function of numerous enzymes that are involved in mitochondrial energy metabolism (Wikipedia). Cardiolipin biosynthesis occurs mainly in the mitochondria, but there also exists an alternative synthesis route for CDP-diacylglycerol that takes place in the endoplasmic reticulum. This second route may supplement this pathway. All membrane-localized enzymes are coloured dark green in the image. First, dihydroxyacetone phosphate (or glycerone phosphate) from glycolysis is used by the cytosolic enzyme glycerol-3-phosphate dehydrogenase [NAD(+)] to synthesize sn-glycerol 3-phosphate. Second, the mitochondrial outer membrane enzyme glycerol-3-phosphate acyltransferase esterifies an acyl-group to the sn-1 position of sn-glycerol 3-phosphate to form 1-acyl-sn-glycerol 3-phosphate (lysophosphatidic acid or LPA). Third, the enzyme 1-acyl-sn-glycerol-3-phosphate acyltransferase converts LPA into phosphatidic acid (PA or 1,2-diacyl-sn-glycerol 3-phosphate) by esterifying an acyl-group to the sn-2 position of the glycerol backbone. PA is then transferred to the inner mitochondrial membrane to continue cardiolipin synthesis. Fourth, magnesium-dependent phosphatidate cytidylyltransferase catalyzes the conversion of PA into CDP-diacylglycerol. Fifth, CDP-diacylglycerol--glycerol-3-phosphate 3-phosphatidyltransferase synthesizes phosphatidylglycerophosphate (PGP). Sixth, phosphatidylglycerophosphatase and protein-tyrosine phosphatase dephosphorylates PGP to form phosphatidylglycerol (PG). Last, cardiolipin synthase catalyzes the synthesis of cardiolipin by transferring a phosphatidyl group from a second CDP-diacylglycerol to PG. It requires a divalent metal cation cofactor.

Reactions among these elements:
1. Dihydroxyacetone phosphate + NADH => Glycerol 3-phosphate + NAD; catalyst: Glycerol-3-phosphate dehydrogenase [NAD(+)], cytoplasmic (GPD1)
2. CDP-DG(14:0/15:0) + Glycerol 3-phosphate => PGP(14:0/15:0) + Cytidine monophosphate; catalyst: CDP-diacylglycerol--glycerol-3-phosphate 3-phosphatidyltransferase, mitochondrial
3. Tetradecanoyl-CoA  + Glycerol 3-phosphate => Coenzyme A + LysoPA(14:0/0:0); catalyst: Glycerol-3-phosphate acyltransferase (GPAM), glycerol-3-phosphate acyltransferase
4. LysoPA(14:0/0:0) + Pentadecanoyl-CoA => Coenzyme A + PA(14:0/15:0); catalyst: 1-Acyl-sn-glycerol-3-phosphate acyltransferase epsilon

Proteins:
Glycerol-3-phosphate dehydrogenase [NAD(+)], cytoplasmic (GPD1, P21695); 1-Acyl-sn-glycerol-3-phosphate acyltransferase epsilon (AGPAT5, Q9NUQ2); Phosphatidate cytidylyltransferase 2 (CDS2, O95674); CDP-diacylglycerol--glycerol-3-phosphate 3-phosphatidyltransferase, mitochondrial (PGS1, Q32NB8); Phosphatidylglycerophosphatase and protein-tyrosine phosphatase 1 (PTPMT1, Q8WUK0); Cardiolipin synthase (CRLS1, Q9UJA2); Glycerol-3-phosphate acyltransferase

Genes in the diagram:
GPAM

Metabolites:
CDP-DG(14:0/15:0); CDP-DG(i-18:0/i-20:0); Coenzyme A; Cytidine monophosphate; Cytidine triphosphate; Dihydroxyacetone phosphate; Glycerol 3-phosphate; Hydrogen Ion; LysoPA(14:0/0:0); NAD; NADH; PA(14:0/15:0); Pentadecanoyl-CoA; PG(16:0/16:0); PGP(14:0/15:0); Phosphate; Pyrophosphate; Tetradecanoyl-CoA ; Water

References:
PMID 16678169, PMID 21173190, PMID 22409430, PMID 18238778, PMID 16460752